One subsystem of Lactobacillus aviarius strain UMNLAv3 (Tjmoutinho/Lactobacillus), a genome-scale metabolic model of Ligilactobacillus aviarius: 6 reactions and 5 genes.
The model file names no subsystems; reactions are grouped by the subsystem or pathway that their identifiers have in BiGG, VMH, KEGG or MetaCyc, so a group may be only a fragment of its pathway.

1. Carbon-dioxide:ammonia ligase (ADP-forming,carbamate-phosphorylating), EC 6.3.4.16, 6.3.4.16-
   H2O + 2 ATP + CO2 + NH3 <=> 2 ADP + Phosphate + 3 H+ + Carbamoylphosphate  (cytosol)
   Genes: 1606__SBML_DOT6SBML_DOT__peg_._278

2. L-Aspartate:2-oxoglutarate aminotransferase, EC 2.6.1.1
   2-Oxoglutarate + L-Aspartate <=> L-Glutamate + Oxaloacetate  (cytosol)
   Genes: 1606__SBML_DOT6SBML_DOT__peg_._1112

3. L-Glutamate:ammonia ligase (ADP-forming), EC 6.3.1.2
   ATP + NH3 + L-Glutamate => ADP + Phosphate + L-Glutamine + H+  (cytosol)
   Genes: 1606__SBML_DOT6SBML_DOT__peg_._611

4. L-Glutamine amidohydrolase, EC 3.5.1.2, 3.5.1.38, 6.3.5.4
   H2O + L-Glutamine => NH3 + L-Glutamate  (cytosol)
   Genes: 1606__SBML_DOT6SBML_DOT__peg_._1095

5. L-glutamate 1-carboxy-lyase (4-aminobutanoate-forming), EC 4.1.1.15
   L-Glutamate + H+ => CO2 + GABA  (cytosol)
   Genes: 1606__SBML_DOT6SBML_DOT__peg_._926

6. L-Glutamate:NADP+ oxidoreductase (transaminating), EC 1.4.1.13
   NADPH + 2-Oxoglutarate + L-Glutamine + H+ => NADP + 2 L-Glutamate  (cytosol)

Subsystem: Alanine, aspartate and glutamate metabolism